# Microbial metabolism in diverse environments - Pseudoxanthomonas mexicana (part 1 of 2)
KEGG pathway pmex01120
Organism: Pseudoxanthomonas mexicana (Prokaryotes > Bacteria > other Gammaproteobacteria > Pseudoxanthomonas)
Genes are placed on KEGG's reference pathway by orthology. The organism may not use every step.
Class: Pathway map

## Pentose phosphate pathway (Pentose phosphate cycle) (module M00004, complete in this genome)
Step 1: beta-D-Glucose 6-phosphate <=> D-Glucono-1,5-lactone 6-phosphate. beta-D-Glucose 6-phosphate + NADP+ <=> D-Glucono-1,5-lactone 6-phosphate + NADPH + H+ (R02736, EC 1.1.1.363, 1.1.1.49). Catalysed by glucose-6-phosphate 1-dehydrogenase: zwf (H4W19_12810). Alternatively: beta-D-Glucose 6-phosphate + NAD+ <=> D-Glucono-1,5-lactone 6-phosphate + NADH + H+ (R10907, EC 1.1.1.363). Catalysed by glucose-6-phosphate 1-dehydrogenase: zwf.
Step 2: D-Glucono-1,5-lactone 6-phosphate <=> 6-Phospho-D-gluconate. D-Glucono-1,5-lactone 6-phosphate + H2O <=> 6-Phospho-D-gluconate (R02035, EC 3.1.1.31). Catalysed by 6-phosphogluconolactonase: pgl (H4W19_12815).
Step 3: 6-Phospho-D-gluconate <=> D-Ribulose 5-phosphate. 6-Phospho-D-gluconate + NADP+ <=> D-Ribulose 5-phosphate + CO2 + NADPH + H+ (R01528, EC 1.1.1.44). Catalysed by 6-phosphogluconate dehydrogenase: gnd (H4W19_10525). Alternatively: 6-Phospho-D-gluconate + NAD+ <=> D-Ribulose 5-phosphate + CO2 + NADH + H+ (R10221, EC 1.1.1.343). Catalysed by 6-phosphogluconate dehydrogenase: gnd.
Step 4: D-Ribulose 5-phosphate <=> D-Xylulose 5-phosphate (R01529, EC 5.1.3.1). Catalysed by ribulose-phosphate 3-epimerase: H4W19_16205.
Step 5: From the product of step 3: D-Ribulose 5-phosphate <=> D-Ribose 5-phosphate. D-Ribose 5-phosphate <=> D-Ribulose 5-phosphate (R01056, EC 5.3.1.6). Catalysed by ribose 5-phosphate isomerase A: rpiA (H4W19_10275).
Step 6: D-Ribose 5-phosphate + D-Xylulose 5-phosphate <=> Sedoheptulose 7-phosphate + D-Glyceraldehyde 3-phosphate. Sedoheptulose 7-phosphate + D-Glyceraldehyde 3-phosphate <=> D-Ribose 5-phosphate + D-Xylulose 5-phosphate (R01641, EC 2.2.1.1). Catalysed by transketolase: tkt (H4W19_09805).
Step 7: Sedoheptulose 7-phosphate + D-Glyceraldehyde 3-phosphate <=> D-Erythrose 4-phosphate + D-Fructose 6-phosphate (R08575, EC 2.2.1.2). Catalysed by transaldolase: H4W19_17580.
Step 8: D-Erythrose 4-phosphate + D-Xylulose 5-phosphate <=> D-Fructose 6-phosphate + D-Glyceraldehyde 3-phosphate. D-Fructose 6-phosphate + D-Glyceraldehyde 3-phosphate <=> D-Erythrose 4-phosphate + D-Xylulose 5-phosphate (R01067, EC 2.2.1.1). Catalysed by transketolase: tkt.
Step 9: D-Fructose 6-phosphate <=> alpha-D-Glucose 6-phosphate. alpha-D-Glucose 6-phosphate <=> D-Fructose 6-phosphate (R13199, EC 5.3.1.9). Catalysed by glucose-6-phosphate isomerase: pgi (H4W19_07000).
Step 10: alpha-D-Glucose 6-phosphate <=> beta-D-Glucose 6-phosphate (R02739, EC 5.3.1.9). Catalysed by glucose-6-phosphate isomerase: pgi.

## Methylcitrate cycle (module M00982, complete in this genome)
Step 1: Oxaloacetate + Propanoyl-CoA <=> 2-Methylcitrate. 2-Methylcitrate + CoA <=> Propanoyl-CoA + Oxaloacetate + H2O (R00931, EC 2.3.3.5). Catalysed by 2-methylcitrate synthase: prpC (H4W19_18155).
Step 2: 2-Methylcitrate <=> 2-Methyl-trans-aconitate. 2-Methylcitrate <=> 2-Methyl-trans-aconitate + H2O (R11263, EC 4.2.1.117). Catalysed by 2-methylcitrate dehydratase (2-methyl-trans-aconitate forming): acnD (H4W19_13255).
Step 3: 2-Methyl-trans-aconitate <=> (Z)-But-2-ene-1,2,3-tricarboxylate (R11264, EC 5.3.3.-). Catalysed by 2-methylaconitate isomerase: prpF (H4W19_13245).
Step 4: (Z)-But-2-ene-1,2,3-tricarboxylate <=> (2S,3R)-3-Hydroxybutane-1,2,3-tricarboxylate. (2S,3R)-3-Hydroxybutane-1,2,3-tricarboxylate <=> (Z)-But-2-ene-1,2,3-tricarboxylate + H2O (R04425, EC 4.2.1.99). Catalysed by aconitate hydratase 2 / 2-methylisocitrate dehydratase: acnB (H4W19_03645); aconitate hydratase A / 2-methylisocitrate dehydratase: acnA (H4W19_03630).
Step 5: (2S,3R)-3-Hydroxybutane-1,2,3-tricarboxylate <=> Succinate. (2S,3R)-3-Hydroxybutane-1,2,3-tricarboxylate <=> Pyruvate + Succinate (R00409, EC 4.1.3.30). Catalysed by isocitrate/methylisocitrate lyase: aceA (H4W19_14630); methylisocitrate lyase: prpB (H4W19_18150).
Step 6: Succinate <=> Fumarate. Quinone + Succinate <=> Hydroquinone + Fumarate (R02164, EC 1.3.5.1). Catalysed by succinate dehydrogenase flavoprotein subunit: H4W19_06160; succinate dehydrogenase iron-sulfur subunit: H4W19_06155; succinate dehydrogenase cytochrome b subunit: sdhC (H4W19_06170); succinate dehydrogenase membrane anchor subunit: sdhD (H4W19_06165).
Step 7: Fumarate <=> (S)-Malate. (S)-Malate <=> Fumarate + H2O (R01082, EC 4.2.1.2). Catalysed by fumarate hydratase, class I: H4W19_06280; fumarate hydratase, class II: H4W19_03120.
Step 8: (S)-Malate <=> Oxaloacetate. (S)-Malate + NAD+ <=> Oxaloacetate + NADH + H+ (R00342, EC 1.1.1.37). Catalysed by malate dehydrogenase: H4W19_18130.

## Entner-Doudoroff pathway, glucose-6P => glyceraldehyde-3P + pyruvate (module M00008, complete in this genome)
Step 1: beta-D-Glucose 6-phosphate <=> D-Glucono-1,5-lactone 6-phosphate. Reaction R02736 (zwf), as in step 1 of module M00004.
Step 2: D-Glucono-1,5-lactone 6-phosphate <=> 6-Phospho-D-gluconate. Reaction R02035 (pgl), as in step 2 of module M00004.
Step 3: 6-Phospho-D-gluconate <=> 2-Dehydro-3-deoxy-6-phospho-D-gluconate. 6-Phospho-D-gluconate <=> 2-Dehydro-3-deoxy-6-phospho-D-gluconate + H2O (R02036, EC 4.2.1.12). Catalysed by phosphogluconate dehydratase: H4W19_05860.
Step 4: 2-Dehydro-3-deoxy-6-phospho-D-gluconate <=> D-Glyceraldehyde 3-phosphate + Pyruvate (R05605, EC 4.1.2.14). Catalysed by 2-dehydro-3-deoxyphosphogluconate aldolase / (4S)-4-hydroxy-2-oxoglutarate aldolase: H4W19_05865.

## Assimilatory sulfate reduction, sulfate => H2S (module M00176, complete in this genome)
Step 1: Sulfate <=> Adenylyl sulfate. ATP + Sulfate <=> Diphosphate + Adenylyl sulfate (R00529, EC 2.7.7.4). Catalysed by bifunctional enzyme CysN/CysC: cysN (H4W19_09630); sulfate adenylyltransferase subunit 2: cysD (H4W19_09635).
Step 2: Adenylyl sulfate <=> 3'-Phosphoadenylyl sulfate. ATP + Adenylyl sulfate <=> ADP + 3'-Phosphoadenylyl sulfate (R00509, EC 2.7.1.25). Catalysed by bifunctional enzyme CysN/CysC: cysN.
Step 3: 3'-Phosphoadenylyl sulfate <=> Sulfite. Thioredoxin + 3'-Phosphoadenylyl sulfate <=> Thioredoxin disulfide + Sulfite + Adenosine 3',5'-bisphosphate (R02021, EC 1.8.4.8). Catalysed by phosphoadenosine phosphosulfate reductase: H4W19_09650.
Step 4: Sulfite <=> Hydrogen sulfide. Hydrogen sulfide + 3 NADP+ + 3 H2O <=> Sulfite + 3 NADPH + 3 H+ (R00858, EC 1.8.1.2). Catalysed by sulfite reductase (NADPH) flavoprotein alpha-component: H4W19_08800, H4W19_09640; sulfite reductase (NADPH) hemoprotein beta-component: cysI (H4W19_09645).

## Reductive pentose phosphate cycle (Calvin cycle) (module M00165, partly present)
Step 1: CO2 + D-Ribulose 1,5-bisphosphate <=> 3-Phospho-D-glycerate. Reaction R00024. No gene is listed for this step.
Step 2: 3-Phospho-D-glycerate <=> 3-Phospho-D-glyceroyl phosphate. ATP + 3-Phospho-D-glycerate <=> ADP + 3-Phospho-D-glyceroyl phosphate (R01512, EC 2.7.2.3). Catalysed by phosphoglycerate kinase: H4W19_09750.
Step 3: 3-Phospho-D-glyceroyl phosphate <=> D-Glyceraldehyde 3-phosphate. D-Glyceraldehyde 3-phosphate + Orthophosphate + NAD+ <=> 3-Phospho-D-glyceroyl phosphate + NADH + H+ (R01061, EC 1.2.1.12). Catalysed by glyceraldehyde 3-phosphate dehydrogenase (phosphorylating): gap (H4W19_09765).
Step 4: D-Glyceraldehyde 3-phosphate <=> Glycerone phosphate (R01015, EC 5.3.1.1). Catalysed by triosephosphate isomerase (TIM): H4W19_06780.
Step 5: D-Glyceraldehyde 3-phosphate + Glycerone phosphate <=> D-Fructose 1,6-bisphosphate. D-Fructose 1,6-bisphosphate <=> Glycerone phosphate + D-Glyceraldehyde 3-phosphate (R01068, EC 4.1.2.13). Catalysed by fructose-bisphosphate aldolase, class I: H4W19_09735.
Step 6: D-Fructose 1,6-bisphosphate <=> D-Fructose 6-phosphate. D-Fructose 1,6-bisphosphate + H2O <=> D-Fructose 6-phosphate + Orthophosphate (R00762, EC 3.1.3.11). Catalysed by fructose-1,6-bisphosphatase I: H4W19_13225.
Step 7: D-Fructose 6-phosphate + D-Glyceraldehyde 3-phosphate <=> D-Erythrose 4-phosphate + D-Xylulose 5-phosphate. Reaction R01067 (tkt), as in step 8 of module M00004.
Step 8: D-Erythrose 4-phosphate + Glycerone phosphate <=> Sedoheptulose 1,7-bisphosphate. Sedoheptulose 1,7-bisphosphate <=> Glycerone phosphate + D-Erythrose 4-phosphate (R01829, EC 4.1.2.13). Catalysed by fructose-bisphosphate aldolase, class I: H4W19_09735.
Step 9: From the product of step 7: D-Erythrose 4-phosphate + D-Fructose 6-phosphate <=> Sedoheptulose 7-phosphate + D-Glyceraldehyde 3-phosphate. Reaction R08575 (H4W19_17580), as in step 7 of module M00004.
Step 10: From the product of step 8: Sedoheptulose 1,7-bisphosphate <=> Sedoheptulose 7-phosphate. Reaction R01845. No gene is listed for this step.
Step 11: Sedoheptulose 7-phosphate + D-Glyceraldehyde 3-phosphate <=> D-Ribose 5-phosphate + D-Xylulose 5-phosphate. Reaction R01641 (tkt), as in step 6 of module M00004.
Step 12: D-Ribose 5-phosphate <=> D-Ribulose 5-phosphate. Reaction R01056 (rpiA), as in step 5 of module M00004.
Step 13: From the product of step 11: D-Xylulose 5-phosphate <=> D-Ribulose 5-phosphate. Reaction R01529 (H4W19_16205), as in step 4 of module M00004.
Step 14: D-Ribulose 5-phosphate <=> D-Ribulose 1,5-bisphosphate. Reaction R01523. No gene is listed for this step.

## Reductive citrate cycle (Arnon-Buchanan cycle) (module M00173, partly present)
Step 1: Acetyl-CoA <=> Pyruvate. Reaction R01196 or R10866. No gene is listed for this step.
Step 2: Pyruvate <=> Phosphoenolpyruvate. ATP + Pyruvate + H2O <=> AMP + Phosphoenolpyruvate + Orthophosphate (R00199, EC 2.7.9.2). Catalysed by pyruvate, water dikinase: ppsA (H4W19_04810).
Step 3: Phosphoenolpyruvate <=> Oxaloacetate. Orthophosphate + Oxaloacetate <=> H2O + Phosphoenolpyruvate + CO2 (R00345, EC 4.1.1.31). Catalysed by phosphoenolpyruvate carboxylase: ppc (H4W19_16770).
Step 4: Oxaloacetate <=> (S)-Malate. Reaction R00342 (H4W19_18130), as in step 8 of module M00982.
Step 5: (S)-Malate <=> Fumarate. Reaction R01082 (H4W19_06280, H4W19_03120), as in step 7 of module M00982.
Step 6: Fumarate <=> Succinate. Reaction R02164 (H4W19_06160, H4W19_06155, sdhC, sdhD), as in step 6 of module M00982.
Step 7: Succinate <=> Succinyl-CoA. ATP + Succinate + CoA <=> ADP + Orthophosphate + Succinyl-CoA (R00405, EC 6.2.1.5). Catalysed by succinyl-CoA synthetase alpha subunit: sucD (H4W19_09285); succinyl-CoA synthetase beta subunit: sucC (H4W19_09290).
Step 8: Succinyl-CoA <=> 2-Oxoglutarate. Reaction R01197. No gene is listed for this step.
Step 9: 2-Oxoglutarate <=> Isocitrate. Isocitrate + NADP+ <=> 2-Oxoglutarate + CO2 + NADPH + H+ (R00267, EC 1.1.1.42). Catalysed by isocitrate dehydrogenase: H4W19_12995.
Step 10: Isocitrate <=> cis-Aconitate. Isocitrate <=> cis-Aconitate + H2O (R01900, EC 4.2.1.3). Catalysed by aconitate hydratase: acnA; aconitate hydratase 2 / 2-methylisocitrate dehydratase: acnB.
Step 11: cis-Aconitate <=> Citrate. Citrate <=> cis-Aconitate + H2O (R01325, EC 4.2.1.3). Catalysed by aconitate hydratase: acnA; aconitate hydratase 2 / 2-methylisocitrate dehydratase: acnB.
Step 12: Citrate <=> (3S)-Citryl-CoA. Reaction R01322. No gene is listed for this step.
Step 13: (3S)-Citryl-CoA <=> Oxaloacetate + Acetyl-CoA. Reaction R00354. No gene is listed for this step.

## Denitrification, nitrate => nitrogen (module M00529, partly present)
Step 1: Nitrate <=> Nitrite. Nitrite + Acceptor + H2O <=> Nitrate + Reduced acceptor (R00798, EC 1.7.99.-). Catalysed by nitrate reductase (cytochrome): napA (H4W19_11140); nitrate reductase (cytochrome), electron transfer subunit: H4W19_11135.
* Alternative to step 1: Nitrate => Nitrite. 2 Ferrocytochrome + Nitrate <=> 2 Ferricytochrome + Nitrite + H2O (R03071, EC 1.9.6.1). Catalysed by nitrate reductase (cytochrome): napA.
Step 2: Nitrite <=> Nitric oxide. Nitric oxide + H2O + Ferricytochrome c <=> Nitrite + Ferrocytochrome c + H+ (R00783, EC 1.7.2.1). Catalysed by nitrite reductase (NO-forming): nirK (H4W19_11230). Alternatively: Nitric oxide + H2O + Oxidized azurin <=> Nitrite + Reduced azurin + H+ (R00785, EC 1.7.2.1). Catalysed by nitrite reductase (NO-forming): nirK.
Step 3: Nitric oxide <=> Nitrous oxide. 2 Nitric oxide + 2 Ferrocytochrome c + 2 H+ <=> Nitrous oxide + 2 Ferricytochrome c + H2O (R00294, EC 1.7.2.5). Catalysed by nitric oxide reductase subunit B: H4W19_03890, H4W19_11180.
Step 4: Nitrous oxide <=> Nitrogen. Reaction R02804. No gene is listed for this step.

## Further reactions
* Acetyl-CoA <=> Malonyl-CoA. ATP + Acetyl-CoA + HCO3- <=> ADP + Orthophosphate + Malonyl-CoA (R00742, EC 6.4.1.2). Catalysed by acetyl-CoA carboxylase, biotin carboxylase subunit: accC (H4W19_10960); acetyl-CoA carboxylase carboxyl transferase subunit alpha: H4W19_07855; acetyl-CoA carboxylase carboxyl transferase subunit beta: H4W19_06800; acetyl-CoA carboxylase biotin carboxyl carrier protein: H4W19_10955.
* 3-Hydroxypropionyl-CoA <=> Propenoyl-CoA. 3-Hydroxypropionyl-CoA <=> Propenoyl-CoA + H2O (R03045, EC 4.2.1.17). Catalysed by 3-hydroxyacyl-CoA dehydrogenase / enoyl-CoA hydratase / 3-hydroxybutyryl-CoA epimerase: H4W19_01885.
* Propenoyl-CoA <=> Propanoyl-CoA. Propanoyl-CoA + NADP+ <=> Propenoyl-CoA + NADPH + H+ (R00919, EC 1.3.1.-). Catalysed by acrylyl-CoA reductase (NADPH): H4W19_03065.
* Crotonoyl-CoA <=> (S)-3-Hydroxybutanoyl-CoA. (S)-3-Hydroxybutanoyl-CoA <=> Crotonoyl-CoA + H2O (R03026, EC 4.2.1.17). Catalysed by 3-hydroxyacyl-CoA dehydrogenase / enoyl-CoA hydratase / 3-hydroxybutyryl-CoA epimerase: H4W19_01885.
* (S)-3-Hydroxybutanoyl-CoA <=> Acetoacetyl-CoA. (S)-3-Hydroxybutanoyl-CoA + NAD+ <=> Acetoacetyl-CoA + NADH + H+ (R01975, EC 1.1.1.35). Catalysed by 3-hydroxyacyl-CoA dehydrogenase / enoyl-CoA hydratase / 3-hydroxybutyryl-CoA epimerase: H4W19_01885; 3-hydroxyacyl-CoA dehydrogenase: H4W19_04935.
* Acetoacetyl-CoA <=> Acetyl-CoA. 2 Acetyl-CoA <=> CoA + Acetoacetyl-CoA (R00238, EC 2.3.1.16, 2.3.1.9). Catalysed by acetyl-CoA C-acetyltransferase: H4W19_02705, H4W19_13745; acetyl-CoA acyltransferase: H4W19_04940.
* 2-Hydroxymuconate semialdehyde <=> 2-Hydroxymuconate. 2-Hydroxymuconate semialdehyde + NAD+ + H2O <=> 2-Hydroxymuconate + NADH + H+ (R02762, EC 1.2.1.85). Catalysed by aminomuconate-semialdehyde/2-hydroxymuconate-6-semialdehyde dehydrogenase: H4W19_03340.
* 2-Hydroxymuconate <=> gamma-Oxalocrotonate (R03966, EC 5.3.2.6). Catalysed by 4-oxalocrotonate tautomerase: H4W19_04560.
* 2-Hydroxy-2,4-pentadienoate <=> 4-Hydroxy-2-oxopentanoate. 2-Hydroxy-2,4-pentadienoate + H2O <=> 4-Hydroxy-2-oxopentanoate (R02601, EC 4.2.1.80). Catalysed by 2-keto-4-pentenoate hydratase: H4W19_15855.
* 2-Hydroxy-5-methyl-cis,cis-muconic semialdehyde <=> 2-Hydroxy-5-methyl-cis,cis-muconate. 2-Hydroxy-5-methyl-cis,cis-muconic semialdehyde + NAD+ + H2O <=> 2-Hydroxy-5-methyl-cis,cis-muconate + NADH + H+ (R05353, EC 1.2.1.85). Catalysed by aminomuconate-semialdehyde/2-hydroxymuconate-6-semialdehyde dehydrogenase: H4W19_03340.
* 2-Hydroxy-5-methyl-cis,cis-muconate <=> 2-Oxo-5-methyl-cis-muconate (R05389, EC 5.3.2.6). Catalysed by 4-oxalocrotonate tautomerase: H4W19_04560.
* Acetoacetyl-CoA <=> (R)-3-Hydroxybutanoyl-CoA. (R)-3-Hydroxybutanoyl-CoA + NADP+ <=> Acetoacetyl-CoA + NADPH + H+ (R01977, EC 1.1.1.36). Catalysed by acetoacetyl-CoA reductase: phbB (H4W19_02320), H4W19_02330.
* Oxaloacetate + Acetyl-CoA <=> Citrate. Citrate + CoA <=> Acetyl-CoA + H2O + Oxaloacetate (R00351, EC 2.3.3.1, 2.3.3.5). Catalysed by citrate synthase: H4W19_09890, H4W19_18145; 2-methylcitrate synthase: prpC.
* Isocitrate <=> Oxalosuccinate. Isocitrate + NADP+ <=> Oxalosuccinate + NADPH + H+ (R01899, EC 1.1.1.42). Catalysed by isocitrate dehydrogenase: H4W19_12995.
* Oxalosuccinate <=> 2-Oxoglutarate. Oxalosuccinate <=> 2-Oxoglutarate + CO2 (R00268, EC 1.1.1.42). Catalysed by isocitrate dehydrogenase: H4W19_12995.
* 2-Oxoglutarate <=> L-Glutamate. L-Glutamate + NADP+ + H2O <=> 2-Oxoglutarate + Ammonia + NADPH + H+ (R00248, EC 1.4.1.13). Catalysed by glutamate synthase (NADPH) large chain: gltB (H4W19_12940); glutamate synthase (NADPH) small chain: H4W19_12945.
* 5-Oxopentanoate <=> Glutarate. 5-Oxopentanoate + NAD+ + H2O <=> Glutarate + NADH + H+ (R02401, EC 1.2.1.20). Catalysed by succinate-semialdehyde dehydrogenase / glutarate-semialdehyde dehydrogenase: H4W19_01115.
* Glutarate <=> Glutaryl-CoA. Glutarate + Succinyl-CoA <=> Glutaryl-CoA + Succinate (R13035, EC 2.8.3.-). Catalysed by glutaryl-CoA transferase: H4W19_15650.
* Glutaryl-CoA <=> Crotonoyl-CoA. Glutaryl-CoA + Electron-transferring flavoprotein <=> Crotonoyl-CoA + Reduced electron-transferring flavoprotein + CO2 (R02488, EC 1.3.8.6). Catalysed by glutaryl-CoA dehydrogenase: H4W19_06215.
* L-Lysine <=> D-Lysine (R00460, EC 5.1.1.10). Catalysed by amino-acid racemase: H4W19_06465.
* L-2-Aminoadipate 6-semialdehyde <=> L-2-Aminoadipate (R13037). Catalysed by L-aminoadipate-semialdehyde dehydrogenase: H4W19_02150.
* 2-Oxoadipate <=> (R)-2-Hydroxyglutarate. 2-Oxoadipate + Oxygen <=> (R)-2-Hydroxyglutarate + CO2 (R13011, EC 1.13.11.93). Catalysed by 2-oxoadipate dioxygenase/decarboxylase: H4W19_13520.
* Glycine <=> L-Serine. 5,10-Methylenetetrahydrofolate + Glycine + H2O <=> Tetrahydrofolate + L-Serine (R00945, EC 2.1.2.1). Catalysed by glycine hydroxymethyltransferase: H4W19_09555.
* Hydroxypyruvate <=> D-Glycerate. D-Glycerate + NAD+ <=> Hydroxypyruvate + NADH + H+ (R01388, EC 1.1.1.81). Catalysed by glyoxylate/hydroxypyruvate/2-ketogluconate reductase: H4W19_06840.
* 2-Phospho-D-glycerate <=> Phosphoenolpyruvate. 2-Phospho-D-glycerate <=> Phosphoenolpyruvate + H2O (R00658, EC 4.2.1.11). Catalysed by enolase 1/2/3: eno (H4W19_00540).
* trans-Cinnamate <=> cis-3-(3-Carboxyethenyl)-3,5-cyclohexadiene-1,2-diol. trans-Cinnamate + Oxygen + NADH + H+ <=> cis-3-(3-Carboxyethenyl)-3,5-cyclohexadiene-1,2-diol + NAD+ (R06783, EC 1.14.12.19). Catalysed by 3-phenylpropionate/trans-cinnamate dioxygenase ferredoxin component: H4W19_08755.
* 5-Carboxy-2-pentenoyl-CoA <=> (3S)-3-Hydroxyadipyl-CoA. 5-Carboxy-2-pentenoyl-CoA + H2O <=> (3S)-3-Hydroxyadipyl-CoA (R06942, EC 4.2.1.17). Catalysed by 3-hydroxyacyl-CoA dehydrogenase / enoyl-CoA hydratase / 3-hydroxybutyryl-CoA epimerase: H4W19_01885.
* (3S)-3-Hydroxyadipyl-CoA <=> 3-Oxoadipyl-CoA. (3S)-3-Hydroxyadipyl-CoA + NAD+ <=> 3-Oxoadipyl-CoA + NADH + H+ (R06941, EC 1.1.1.35). Catalysed by 3-hydroxyacyl-CoA dehydrogenase / enoyl-CoA hydratase / 3-hydroxybutyryl-CoA epimerase: H4W19_01885.
* 3-Oxoadipyl-CoA <=> Succinyl-CoA. Succinyl-CoA + Acetyl-CoA <=> CoA + 3-Oxoadipyl-CoA (R00829, EC 2.3.1.16). Catalysed by acetyl-CoA acyltransferase: H4W19_04940.
* Acetate <=> Acetyl-CoA. ATP + Acetate + CoA <=> AMP + Diphosphate + Acetyl-CoA (R00235, EC 6.2.1.1). Catalysed by acetyl-CoA synthetase: acs (H4W19_12255).
* 10-Formyltetrahydrofolate <=> 5,10-Methenyltetrahydrofolate. 5,10-Methenyltetrahydrofolate + H2O <=> 10-Formyltetrahydrofolate + H+ (R01655, EC 3.5.4.9). Catalysed by methylenetetrahydrofolate dehydrogenase (NADP+) / methenyltetrahydrofolate cyclohydrolase: folD (H4W19_04845).
* 5,10-Methenyltetrahydrofolate <=> 5,10-Methylenetetrahydrofolate. 5,10-Methylenetetrahydrofolate + NADP+ <=> 5,10-Methenyltetrahydrofolate + NADPH (R01220, EC 1.5.1.5). Catalysed by methylenetetrahydrofolate dehydrogenase (NADP+) / methenyltetrahydrofolate cyclohydrolase: folD.
* 5,10-Methylenetetrahydrofolate <=> 5-Methyltetrahydrofolate. 5-Methyltetrahydrofolate + NAD+ <=> 5,10-Methylenetetrahydrofolate + NADH + H+ (R07168, EC 1.5.1.54). Catalysed by methylenetetrahydrofolate reductase (NADH): metF (H4W19_16760).
* (2R)-3-Sulfolactate <=> 3-Sulfopyruvate. (2R)-3-Sulfolactate + NAD+ <=> 3-Sulfopyruvate + NADH + H+ (R07136, EC 1.1.1.37). Catalysed by malate dehydrogenase: H4W19_18130.
* L-Aspartate <=> 4-Phospho-L-aspartate. ATP + L-Aspartate <=> ADP + 4-Phospho-L-aspartate (R00480, EC 2.7.2.4). Catalysed by bifunctional aspartokinase / homoserine dehydrogenase 1: thrA (H4W19_02160); bifunctional diaminopimelate decarboxylase / aspartate kinase: H4W19_08640.
* 4-Phospho-L-aspartate <=> L-Aspartate 4-semialdehyde. L-Aspartate 4-semialdehyde + Orthophosphate + NADP+ <=> 4-Phospho-L-aspartate + NADPH + H+ (R02291, EC 1.2.1.11). Catalysed by aspartate-semialdehyde dehydrogenase: H4W19_06835.
* 2-Dehydro-3-deoxy-D-gluconate <=> 2-Dehydro-3-deoxy-6-phospho-D-gluconate. ATP + 2-Dehydro-3-deoxy-D-gluconate <=> ADP + 2-Dehydro-3-deoxy-6-phospho-D-gluconate (R01541, EC 2.7.1.45). Catalysed by 2-dehydro-3-deoxygluconokinase: H4W19_15870.
* 3-Oxopropanoate <=> Acetyl-CoA. 3-Oxopropanoate + CoA + NAD+ <=> Acetyl-CoA + CO2 + NADH + H+ (R00705, EC 1.2.1.18, 1.2.1.27). Catalysed by malonate-semialdehyde dehydrogenase (acetylating) / methylmalonate-semialdehyde dehydrogenase: H4W19_01025.
* 3-Oxopropanoate <=> Acetyl-CoA. 3-Oxopropanoate + CoA + NADP+ <=> Acetyl-CoA + CO2 + NADPH + H+ (R00706, EC 1.2.1.18). Catalysed by malonate-semialdehyde dehydrogenase (acetylating) / methylmalonate-semialdehyde dehydrogenase: H4W19_01025.
* D-Fructose 6-phosphate <=> D-Fructose 1,6-bisphosphate. ATP + D-Fructose 6-phosphate <=> ADP + D-Fructose 1,6-bisphosphate (R00756, EC 2.7.1.11). Catalysed by ATP-dependent phosphofructokinase / diphosphate-dependent phosphofructokinase: H4W19_10390.
* (S)-Malate <=> Pyruvate + CO2. (S)-Malate + NADP+ <=> Pyruvate + CO2 + NADPH + H+ (R00216, EC 1.1.1.40). Catalysed by malate dehydrogenase (oxaloacetate-decarboxylating)(NADP+): H4W19_14470.
* 3-(Methylthio)propanoyl-CoA <=> 3-(Methylthio)acryloyl-CoA. 3-(Methylthio)propanoyl-CoA + Acceptor <=> 3-(Methylthio)acryloyl-CoA + Reduced acceptor (R11130, EC 1.3.99.41). Catalysed by 3-(methylsulfanyl)propanoyl-CoA dehydrogenase: H4W19_08270.
* Acetaldehyde <=> Acetate. Acetaldehyde + NADP+ + H2O <=> Acetate + NADPH + H+ (R00711, EC 1.2.1.-). Catalysed by aldehyde dehydrogenase: H4W19_14570.
* Glycolate <=> Glyoxylate. Glycolate + NADP+ <=> Glyoxylate + NADPH + H+ (R00465, EC 1.1.1.79). Catalysed by glyoxylate/hydroxypyruvate/2-ketogluconate reductase: H4W19_06840.
* Succinate <=> Succinyl-CoA. Succinyl-CoA + Acetate <=> Acetyl-CoA + Succinate (R10343, EC 2.8.3.18). Catalysed by succinyl-CoA:acetate CoA-transferase: H4W19_09020.
* Fumarate + Acetoacetate <=> 4-Fumarylacetoacetate. Acetoacetate + Fumarate <=> 4-Fumarylacetoacetate + H2O (R01364, EC 3.7.1.2). Catalysed by fumarylacetoacetate (FAA) hydrolase: H4W19_16390.
* (S)-Malate <=> Glyoxylate. (S)-Malate + CoA <=> Acetyl-CoA + H2O + Glyoxylate (R00472, EC 2.3.3.9). Catalysed by malate synthase: H4W19_14625.
* Pyruvate <=> Phosphoenolpyruvate. ATP + Pyruvate <=> ADP + Phosphoenolpyruvate (R00200, EC 2.7.1.40). Catalysed by pyruvate kinase: pyk (H4W19_09740).
* Pyruvate <=> Acetyl-CoA. Pyruvate + CoA + NAD+ <=> Acetyl-CoA + CO2 + NADH + H+ (R00209, EC 1.2.1.104). Catalysed by pyruvate dehydrogenase E1 component: aceE (H4W19_14495); dihydrolipoyl dehydrogenase: lpdA (H4W19_03080), lpdA (H4W19_11605); pyruvate dehydrogenase E2 component (dihydrolipoyllysine-residue acetyltransferase): H4W19_11610.
* Succinate semialdehyde <=> Succinate. Succinate semialdehyde + NAD+ + H2O <=> Succinate + NADH + H+ (R00713, EC 1.2.1.16). Catalysed by succinate-semialdehyde dehydrogenase / glutarate-semialdehyde dehydrogenase: H4W19_01115.
* Succinate semialdehyde <=> Succinate. Succinate semialdehyde + NADP+ + H2O <=> Succinate + NADPH + H+ (R00714, EC 1.2.1.16, 1.2.1.79). Catalysed by succinate-semialdehyde dehydrogenase / glutarate-semialdehyde dehydrogenase: H4W19_01115.
* Oxaloacetate <=> Phosphoenolpyruvate. GTP + Oxaloacetate <=> GDP + Phosphoenolpyruvate + CO2 (R00431, EC 4.1.1.32). Catalysed by phosphoenolpyruvate carboxykinase (GTP): H4W19_16990.
* Oxaloacetate <=> Phosphoenolpyruvate. ITP + Oxaloacetate <=> IDP + Phosphoenolpyruvate + CO2 (R00726, EC 4.1.1.32). Catalysed by phosphoenolpyruvate carboxykinase (GTP): H4W19_16990.
* L-Glutamate <=> L-Glutamine. 2 L-Glutamate + NADP+ <=> L-Glutamine + 2-Oxoglutarate + NADPH + H+ (R00114, EC 1.4.1.13). Catalysed by glutamate synthase (NADPH) large chain: gltB; glutamate synthase (NADPH) small chain: H4W19_12945.
* L-Glutamate <=> 2-Oxoglutarate. L-Glutamate + NAD+ + H2O <=> 2-Oxoglutarate + Ammonia + NADH + H+ (R00243, EC 1.4.1.2). Catalysed by glutamate dehydrogenase: H4W19_03260.
